A KEGG organism pathway
Organism: Mycoplasmopsis bovis HB0801 (Prokaryotes > Bacteria > Mycoplasmatota > Mycoplasmopsis)
Genes are placed on KEGG's reference pathway by orthology. The organism may not use every step.

## Reactions
Nicotinate D-ribonucleotide <=> Deamino-NAD+. ATP + Nicotinate D-ribonucleotide <=> Diphosphate + Deamino-NAD+ (R03005, EC 2.7.7.18). Catalysed by nicotinate-nucleotide adenylyltransferase: nadD (Mbov_0082).
Deamino-NAD+ => NAD+. ATP + Deamino-NAD+ + Ammonia <=> AMP + Diphosphate + NAD+ (R00189, EC 6.3.1.5). Catalysed by NAD+ synthase: nadE (Mbov_0746).
Nicotinate D-ribonucleotide <=> Nicotinate. Nicotinate D-ribonucleotide + Diphosphate + ADP + Orthophosphate <=> Nicotinate + 5-Phospho-alpha-D-ribose 1-diphosphate + ATP + H2O + H+ (R01724, EC 6.3.4.21). Catalysed by nicotinate phosphoribosyltransferase: pncB (Mbov_0668).
Nicotinate D-ribonucleoside <=> Nicotinate. Nicotinate D-ribonucleoside + Orthophosphate <=> Nicotinate + alpha-D-Ribose 1-phosphate + H+ (R02295, EC 2.4.2.1). Catalysed by purine-nucleoside phosphorylase: deoD (Mbov_0369), deoD (Mbov_0588).
Nicotinamide D-ribonucleotide <=> NAD+. ATP + Nicotinamide D-ribonucleotide <=> Diphosphate + NAD+ (R00137, EC 2.7.7.18). Catalysed by nicotinate-nucleotide adenylyltransferase: nadD.
Nicotinamide-beta-riboside <=> Nicotinamide. Nicotinamide-beta-riboside + Orthophosphate <=> Nicotinamide + alpha-D-Ribose 1-phosphate (R02294, EC 2.4.2.1). Catalysed by purine-nucleoside phosphorylase: deoD.

The pathway described above: Nicotinate and nicotinamide metabolism - Mycoplasmopsis bovis HB0801
KEGG pathway mbi00760
Class: Metabolism > Metabolism of cofactors and vitamins
